Fructose and mannose metabolism in Gardnerella vaginalis
Subsystem of 2702.469 (emmamglass/bacterialvaginosis_interactions), a genome-scale metabolic model of Gardnerella vaginalis. It holds 5 reactions and 5 genes.
The model file names no subsystems; reactions are grouped by the subsystem or pathway that their identifiers have in BiGG, VMH, KEGG or MetaCyc, so a group may be only a fragment of its pathway.
Gene identifiers with a prefix, such as gvg:HMPREF0421_20695, appear to be sequence matches in KEGG and can belong to other species.

reaction | equation | compartment | EC | gene rule | PMID
rxn02617_c: L-Fuconate hydro-lyase | L-Fuconate -> 2-Dehydro-3-deoxy-L-fuconate + H2O | cytosol | 4.2.1.68 | gvg:HMPREF0421_20695 | -
rxn33633_c: Mannose-1-Phosphate Guanylyltransferase | D-Mannose1-phosphate + GTP -> GDP-mannose + PPi | cytosol | 2.7.7.13 | ful:C4N20_04100 | -
rxn32754_c: D-Mannose 6-phosphate 1,6-phosphomutase | D-Mannose1-phosphate <-> D-mannose-6-phosphate | cytosol | 5.4.2.8 | actz:CWT12_07370 | -
rxn14044_c: L-fucose:NAD+ 1-oxidoreductase | L-Fucose + NAD <-> L-Fucono-1,5-lactone + NADH + H+ | cytosol | 1.1.1.122 | gvg:HMPREF0421_20694 | -
rxn38459_c: D-Fructose 1-phosphate D-glyceraldehyde-3-phosphate-lyase | D-fructose-1-phosphate <-> D-Glyceraldehyde + Glycerone-phosphate | cytosol | 4.1.2.13 | gvg:HMPREF0421_20056 | -